Organism: Bos taurus
Category: Metabolic

Summary:
A triglyceride (TG, triacylglycerol, TAG, or triacylglyceride) is an ester derived from glycerol and three fatty acids. Triglycerides are the main constituents of body fat in humans and other animals, as well as vegetable fat. They are also present in the blood to enable the bidirectional transference of adipose fat and blood glucose from the liver, and are a major component of human skin oils (Wikipedia). De novo biosynthesis of triglycerides is also known as the phosphatidic acid pathway, and it is mainly associated with the liver and adipose tissue. All membrane-localized enzymes are coloured dark green in the image. First, dihydroxyacetone phosphate (or glycerone phosphate) from glycolysis is used by the cytosolic enzyme glycerol-3-phosphate dehydrogenase [NAD(+)] to synthesize sn-glycerol 3-phosphate. Second, the mitochondrial outer membrane enzyme glycerol-3-phosphate acyltransferase esterifies an acyl-group to the sn-1 position of sn-glycerol 3-phosphate to form 1-acyl-sn-glycerol 3-phosphate (lysophosphatidic acid or LPA). The next three steps are localized to the endoplasmic reticulum membrane. The enzyme 1-acyl-sn-glycerol-3-phosphate acyltransferase converts LPA into phosphatidic acid (1,2-diacyl-sn-glycerol 3-phosphate) by esterifying an acyl-group to the sn-2 position of the glycerol backbone. Next, magnesium-dependent phosphatidate phosphatase catalyzes the conversion of phosphatidic acid into diacylglycerol. Last, the enzyme diacylglycerol O-acyltransferase synthesizes triacylglycerol from diacylglycerol and a fatty acyl-CoA.

Reactions and transport:
1. NADH + Dihydroxyacetone phosphate + Hydrogen Ion => NAD + Glycerol 3-phosphate; catalyst: Glycerol-3-phosphate dehydrogenase [NAD(+)], cytoplasmic (GPD1)
2. Stearoyl-CoA + Glycerol 3-phosphate => Coenzyme A + LPA(18:0/0:0); catalyst: Dihydroxyacetone phosphate acyltransferase (GNPAT)
3. Transport: LPA(18:0/0:0) [Mitochondrial Outer Membrane] => LPA(18:0/0:0) [Endoplasmic Reticulum Membrane]
4. LPA(18:0/0:0) + Gondoyl-CoA => Coenzyme A + PA(18:0/20:1(11Z)); catalyst: 1-acyl-sn-glycerol-3-phosphate acyltransferase alpha (AGPAT1)
5. Water + PA(18:0/20:1(11Z)) => Phosphate + DG(18:0/20:1(11Z)/0:0); catalyst: Lipin 1 (LPIN1)
6. Docosahexaenoyl-CoA + DG(18:0/20:1(11Z)/0:0) => Coenzyme A + TG(18:0/20:1(11Z)/22:6(4Z,7Z,10Z,13Z,16Z,19Z)); catalyst: Diacylglycerol O-acyltransferase 1 (DGAT1)

Linked pathways:
Glycolysis via Dihydroxyacetone phosphate

Proteins:
Glycerol-3-phosphate dehydrogenase [NAD(+)], cytoplasmic (GPD1, Q5EA88); Dihydroxyacetone phosphate acyltransferase (GNPAT, A4IF87); Lipin 1 (LPIN1, E1BPE8); Diacylglycerol O-acyltransferase 1 (DGAT1, Q8MK44); 1-acyl-sn-glycerol-3-phosphate acyltransferase alpha (AGPAT1, Q95JH2)

Metabolites:
Coenzyme A; DG(18:0/20:1(11Z)/0:0); Dihydroxyacetone phosphate; Docosahexaenoyl-CoA; Glycerol 3-phosphate; Gondoyl-CoA; Hydrogen Ion; LPA(18:0/0:0); NAD; NADH; PA(18:0/20:1(11Z)); Phosphate; Stearoyl-CoA; TG(18:0/20:1(11Z)/22:6(4Z,7Z,10Z,13Z,16Z,19Z)); Water

Pathway: De Novo Triacylglycerol Biosynthesis TG(18:0/20:1(11Z)/22:6(4Z,7Z,10Z,13Z,16Z,19Z)) (SMP0074725, PW075741)